AGORA2 Blautia nov ERR1022424, a genome-scale metabolic model of Blautia nov ERR1022424: subsystems with one or two reactions

Fatty acid oxidation
1. Acetyl Coenzyme A Acp Transacylase, EC 2.3.1.38
   acyl carrier protein + Acetyl-CoA ⇌ Acetyl-ACP + CoA  (cytosol)
   Genes: ERR1022424.contigs.RAST.CDS.557 and ERR1022424.contigs.RAST.CDS.552
2. Malonyl Coenzyme A-Acp Transacylase, EC 2.3.1.85
   acyl carrier protein + Malonyl-CoA ⇌ CoA + Malonyl-[acyl-carrier protein]  (cytosol)
   Genes: ERR1022424.contigs.RAST.CDS.554

Glutathione metabolism
1. Alanyl Aminopeptidase (Cys-Gly), EC 3.4.11.1, 3.4.11.2, 3.4.11.23, 3.4.13.-, 3.4.13.18
   L-cysteinylglycine + H2O → L-cysteine + Glycine  (cytosol)
   Genes: (ERR1022424.contigs.RAST.CDS.2922 or ERR1022424.contigs.RAST.CDS.1629) or ERR1022424.contigs.RAST.CDS.4059 or ERR1022424.contigs.RAST.CDS.644
2. Gamma-glutamyltransferase, EC 2.3.2.2
   L-cysteinylglycine + L-glutamate → Reduced glutathione + H2O  (cytosol)

Biotin metabolism
1. biotin-carboxyl-carrier-protein:carbon-dioxide ligase (ADP-forming)
   Holocarboxylase (biotin covalent bound to Lys residue of apoC) + ATP + Bicarbonate → ADP + Carboxybiotin-carboxyl-carrier protein + H+ + phosphate  (cytosol)
   Genes: ERR1022424.contigs.RAST.CDS.551 and (ERR1022424.contigs.RAST.CDS.1905 or ERR1022424.contigs.RAST.CDS.4391) and ERR1022424.contigs.RAST.CDS.549 and unknown gene

Benzoate degradation
1. 4-carboxymuconolactone decarboxylase, EC 4.1.1.44
   2-Carboxy-2,5-dihydro-5-oxofuran-2-acetate + H+ → 5-Oxo-4,5-dihydrofuran-2-acetate + CO2  (cytosol)
   Genes: ERR1022424.contigs.RAST.CDS.2442 or ERR1022424.contigs.RAST.CDS.2441 or ERR1022424.contigs.RAST.CDS.2515 or ERR1022424.contigs.RAST.CDS.2439

Methane metabolism
1. Coenzyme B:coenzyme M:methanophenazine oxidoreductase, EC 1.8.98.1
   CoM-S-S-CoB + Dihydromethanophenazine ⇌ Coenzyme B + Coenzyme M + Methanophenazine  (cytosol)
   Genes: ERR1022424.contigs.RAST.CDS.3508 or ERR1022424.contigs.RAST.CDS.3507 or ERR1022424.contigs.RAST.CDS.3506

Nucleotide sugar metabolism
1. Glucose-1-Phosphate Thymidylyltransferase, EC 2.7.7.24
   dTTP + D-Glucose 1-phosphate + H+ → dTDP-glucose(2-) + Diphosphate  (cytosol)
   Genes: ERR1022424.contigs.RAST.CDS.2136
2. DTDPglucose 4, 6-Dehydratase, EC 4.2.1.46
   dTDP-glucose(2-) → dTDP-4-dehydro-6-deoxy-alpha-D-glucose(2-) + H2O  (cytosol)
   Genes: ERR1022424.contigs.RAST.CDS.2137

Lipopolysaccharide biosynthesis
1. Glucosyltransferase IV, reversible, EC 2.4.1.-
   phosphate + Sucrose ⇌ D-Fructose + D-Glucose 1-phosphate  (cytosol)
   Genes: ERR1022424.contigs.RAST.CDS.4443
2. dTDP-4-dehydrorhamnose reductase, reversible, EC 1.1.1.133
   dTDP-4-dehydro-6-deoxy-L-mannose(2-) + H+ + NADPH ⇌ dTDP-L-rhamnose + NADP+  (cytosol)
   Genes: ERR1022424.contigs.RAST.CDS.2138 or ERR1022424.contigs.RAST.CDS.3959

tRNA Charging
1. glutamyl-tRNA reductase, EC 1.2.1.70
   L-Glutamyl-tRNA(Glu) + H+ + NADPH → L-Glutamate 1-semialdehyde + NADP+ + tRNA (Glu)  (cytosol)
   Genes: ERR1022424.contigs.RAST.CDS.3728
2. Glutamyl-tRNA synthetase, EC 6.1.1.17
   ATP + L-glutamate + tRNA (Glu) → AMP + L-Glutamyl-tRNA(Glu) + Diphosphate  (cytosol)
   Genes: ERR1022424.contigs.RAST.CDS.3053

Tetrahydrobiopterin metabolism
1. GTP Cyclohydrolase I, EC 3.5.4.16
   GTP + H2O → 7,8-dihydroneopterin 3-triphosphate(4-) + Formate + H+  (cytosol)
   Genes: ERR1022424.contigs.RAST.CDS.678

Squalene and cholesterol synthesis
1. Isopentenyl-Diphosphate D-Isomerase, EC 5.3.3.2
   Isopentenyl diphosphate ⇌ Dimethylallyl diphosphate  (cytosol)
   Genes: ERR1022424.contigs.RAST.CDS.1582

Oxidative phosphorylation
1. Inorganic Diphosphatase, EC 3.6.1.1
   H2O + Diphosphate → H+ + 2 phosphate  (cytosol)
   Genes: ERR1022424.contigs.RAST.CDS.1502 or ERR1022424.contigs.RAST.CDS.1681

Selenoamino acid metabolism
1. Selenophosphate Synthase, EC 2.7.9.3
   ATP + H2O + Selenide → AMP + phosphate + Selenophosphate  (cytosol)
   Genes: ERR1022424.contigs.RAST.CDS.2107

ROS detoxification
1. hydrogen peroxide reductase (thioredoxin), EC 1.11.1.7
   Hydrogen peroxide + Reduced thioredoxin → 2 H2O + Oxidized thioredoxin  (cytosol)
   Genes: ERR1022424.contigs.RAST.CDS.533 or ERR1022424.contigs.RAST.CDS.1008 or ERR1022424.contigs.RAST.CDS.537

Sulfur metabolism
1. Thioredoxin reductase (EC 1.8.1.9)
   H+ + NADPH + Oxidized thioredoxin ⇌ NADP+ + Reduced thioredoxin  (cytosol)
   Genes: ERR1022424.contigs.RAST.CDS.538 or ERR1022424.contigs.RAST.CDS.1009